ethanol degradation II in an organism or community that the file does not name
Subsystem of GCA_003269275.1 (dienerlab/2026_strain_course), a genome-scale metabolic model of an organism or community that the file does not name. It holds 44 reactions and 3 genes.

- H2O + NADP + 2,5-Dioxopentanoate ⇌ 2 H+ + NADPH + 2-Oxoglutarate in the cytosol. 2,5-dioxopentanoate:NADP+ 5-oxidoreductase (EC 1.2.1.3), encoded by QLTS01000010_1_41.
- NAD + Ethanol ⇌ H+ + NADH + Acetaldehyde in the cytosol. Ethanol:NAD+ oxidoreductase (EC 1.1.1.1), encoded by QLTS01000008_1_85.
- H2O + NAD + Acetaldehyde → 2 H+ + NADH + Acetate in the cytosol. Acetaldehyde:NAD+ oxidoreductase (EC 1.2.1.3), encoded by QLTS01000010_1_41.
- ATP + CoA + Acetate → PPi + H+ + AMP + Acetyl-CoA in the cytosol. Acetate:CoA ligase (AMP-forming) (EC 6.2.1.1), no gene assigned.
- ATP + Acetate → PPi + Acetyl adenylate in the cytosol. ATP:acetate adenylyltransferase (EC 6.2.1.1), no gene assigned.
- CoA + Acetyl adenylate → H+ + AMP + Acetyl-CoA in the cytosol. acetyl adenylate:CoA acetyltransferase (EC 6.2.1.1), no gene assigned.
- 2 H+ + NADH + beta-Alanine ⇌ H2O + NAD + 3-Aminopropanal in the cytosol. 3-aminopropanal:NAD+ oxidoreductase (EC 1.2.1.3), encoded by QLTS01000010_1_41.
- NAD + Glycerol ⇌ H+ + NADH + D-Glyceraldehyde in the cytosol. Glycerol:NAD+ oxidoreductase (EC 1.1.1.-, 1.1.1.1, 1.1.1.21), encoded by QLTS01000001_1_174 or QLTS01000008_1_85.
- H2O + NAD + D-Glyceraldehyde → 2 H+ + NADH + Glycerate in the cytosol. D-Glyceraldehyde:NAD+ oxidoreductase (EC 1.2.1.3), encoded by QLTS01000010_1_41.
- H2O + NADP + 4-Aminobutanal → 2 H+ + NADPH + GABA in the cytosol. 4-Aminobutyraldehyde:NAD+ oxidoreductase (EC 1.2.1.3), encoded by QLTS01000010_1_41.
- NAD + Retinol ⇌ H+ + NADH + Retinal in the cytosol. Retinol:NAD+ oxidoreductase (EC 1.1.1.1), encoded by QLTS01000008_1_85.
- NADH + Mevaldate → NAD + Mevalonic acid in the cytosol. (R)-Mevalonate:NAD+ oxidoreductase (EC 1.1.1.1), encoded by QLTS01000008_1_85.
- H+ + NADH + Propanal ⇌ NAD + Optal in the cytosol. Propane-1,3-diol:NAD+ 1-oxidoreductase (EC 1.1.1.1), encoded by QLTS01000008_1_85.
- H2O + NAD + 4-Aminobutanal → 2 H+ + NADH + GABA in the cytosol. 4-aminobutanal:NAD+ 1-oxidoreductase (EC 1.2.1.3), encoded by QLTS01000010_1_41.
- NAD + 2-phenylethanol ⇌ H+ + NADH + alpha-Tolualdehyde in the cytosol. Phenylethylalcohol:NAD+ oxidoreductase (EC 1.1.1.1), encoded by QLTS01000008_1_85.
- H2O + NAD + Indoleacetaldehyde ⇌ 2 H+ + NADH + Indoleacetate in the cytosol. Indole-3-acetaldehyde:NAD+ oxidoreductase (EC 1.2.1.3), encoded by QLTS01000010_1_41.
- H2O + NAD + 2-Propyn-1-al ⇌ 2 H+ + NADH + Propynoate in the cytosol. 2-Propyn-1-al:NAD+ oxidoreductase (EC 1.2.1.3), encoded by QLTS01000010_1_41.
- 2 H2O + NAD + Glucurone → 3 H+ + NADH + D-Glucarate in the cytosol. D-Glucuronolactone:NAD+ oxidoreductase (EC 1.2.1.3), encoded by QLTS01000010_1_41.
- H2O + NAD + 4-Trimethylammoniobutanal ⇌ 2 H+ + NADH + gamma-butyrobetaine in the cytosol. 4-Trimethylammoniobutanal:NAD+ 1-oxidoreductase (EC 1.2.1.3), encoded by QLTS01000010_1_41.
- H2O + NAD + Protocatechuatealdehyde ⇌ 2 H+ + NADH + Homoprotocatechuate in the cytosol. 3,4-Dihydroxyphenylacetaldehyde:NAD+ oxidoreductase (EC 1.2.1.3), encoded by QLTS01000010_1_41.
- H2O + NAD + 3-Oxo-2-methylpropanoate ⇌ 2 H+ + NADH + Methylmalonate in the cytosol. (S)-Methylmalonate semialdehyde:NAD+ oxidoreductase (EC 1.2.1.3), encoded by QLTS01000010_1_41.
- H2O + NAD + Imidazole acetaldehyde ⇌ 2 H+ + NADH + 4-Imidazoleacetate in the cytosol. Imidazole acetaldehyde:NAD+ oxidoreductase (EC 1.2.1.3), encoded by QLTS01000010_1_41.
- NAD + Tyrosol ⇌ H+ + NADH + 4-Hydroxyphenylacetaldehyde in the cytosol. 4-Hydroxyphenylethanol:NAD+ oxidoreductase (EC 1.1.1.1), encoded by QLTS01000008_1_85.
- NAD + 5beta-Cholestane-3alpha,7alpha,26-triol ⇌ H+ + NADH + 3alpha,7alpha-Dihydroxy-5beta-cholestan-26-al in the cytosol. rxn03282 (EC 1.1.1.1), encoded by QLTS01000008_1_85.
- H2O + NAD + 3alpha,7alpha-Dihydroxy-5beta-cholestan-26-al ⇌ 2 H+ + NADH + 3alpha,7alpha-Dihydroxy-5beta-cholestanate in the cytosol. 3alpha,7alpha-Dihydroxy-5beta-cholestan-26-al:NAD+ oxidoreductase (EC 1.2.1.3), encoded by QLTS01000010_1_41.
- NAD + 3,4-Dihydroxyphenylethyleneglycol ⇌ H+ + NADH + 3,4-Dihydroxymandelaldehyde in the cytosol. 3,4-Dihydroxyphenylethyleneglycol:NAD+ oxidoreductase (EC 1.1.1.1), encoded by QLTS01000008_1_85.
- H2O + NAD + 3,4-Dihydroxymandelaldehyde ⇌ 2 H+ + NADH + Dihydroxymandelic acid in the cytosol. 3,4-Dihydroxymandelaldehyde:NAD+ oxidoreductase (EC 1.2.1.3), encoded by QLTS01000010_1_41.
- H2O + NAD + 3-Methoxy-4-hydroxyphenylglycolaldehyde ⇌ 2 H+ + NADH + Vanillylmandelic acid in the cytosol. 3-Methoxy-4-hydroxyphenylglycolaldehyde:NAD+ oxidoreductase (EC 1.2.1.3), encoded by QLTS01000010_1_41.
- H2O + NAD + 5-Hydroxyindoleacetaldehyde ⇌ 2 H+ + NADH + 5-Hydroxyindoleacetate in the cytosol. 5-Hydroxyindoleacetaldehyde:NAD+ oxidoreductase (EC 1.2.1.3), encoded by QLTS01000010_1_41.
- H2O + NAD + N4-Acetylaminobutanal ⇌ 2 H+ + NADH + 4-Acetamidobutanoate in the cytosol. N4-Acetylaminobutanal:NAD+ oxidoreductase (EC 1.2.1.3), encoded by QLTS01000010_1_41.
- H2O + NAD + 2-Chloroethanal ⇌ 2 H+ + NADH + Chloroacetic acid in the cytosol. Chloroacetaldehyde:NAD+ oxidoreductase (EC 1.2.1.3), encoded by QLTS01000010_1_41.
- NAD + Isoamyl alcohol ⇌ H+ + NADH + 3-Methylbutanal in the cytosol. 3-Methylbutanol:NAD(P) oxidoreductase (EC 1.1.1.1), encoded by QLTS01000008_1_85.
- H2O + NAD + Perillaldehyde ⇌ 2 H+ + NADH + Perillic acid in the cytosol. Aldehyde:NAD+ oxidoreductase (EC 1.2.1.3), encoded by QLTS01000010_1_41.
- NAD + 1-Naphthalenemethanol ⇌ H+ + NADH + 1-Naphthaldehyde in the cytosol. 1-hydroxymethylnaphthalene:NAD+ oxidoreductase (EC 1.1.1.1), encoded by QLTS01000008_1_85.
- NAD + (2-Naphthyl)methanol ⇌ H+ + NADH + 2-Naphthaldehyde in the cytosol. (2-naphthyl)methanol:NAD+ oxidoreductase (EC 1.1.1.1), encoded by QLTS01000008_1_85.
- H+ + NADH + Chloral hydrate → H2O + NAD + Trichloroethanol in the cytosol. Trichloroethanol:NAD+ oxidoreductase (EC 1.1.1.1), encoded by QLTS01000008_1_85.
- H2O + NAD + octanal ⇌ 2 H+ + NADH + octanoate in the cytosol. 1-octanal dehydrogenase (NAD+) (EC 1.2.1.3), encoded by QLTS01000010_1_41.
- H2O + NAD + 1-Octanal ⇌ 2 H+ + NADH + octanoate in the cytosol. fatty aldehyde dehydrogenase (EC 1.2.1.3), encoded by QLTS01000010_1_41.
- H+ + NADH + Aldophosphamide ⇌ NAD + Alcophosphamide in the cytosol. alcophosphamide:NAD+ oxidoreductase (EC 1.1.1.1), encoded by QLTS01000008_1_85.
- NAD + 2-Phenyl-1,3-propanediol monocarbamate ⇌ H+ + NADH + 3-Carbamoyl-2-phenylpropionaldehyde in the cytosol. 2-phenyl-1,3-propanediol monocarbamate:NAD+ oxidoreductase (EC 1.1.1.1), encoded by QLTS01000008_1_85.
- NAD + 4-Hydroxy-5-phenyltetrahydro-1,3-oxazin-2-one ⇌ H+ + NADH + 5-Phenyl-1,3-oxazinane-2,4-dione in the cytosol. 4-hydroxy-5-phenyltetrahydro-1,3-oxazin-2-one:NAD+ oxidoreductase (EC 1.1.1.1), encoded by QLTS01000008_1_85.
- NAD + trans-3-Chloro-2-propene-1-ol ⇌ H+ + NADH + 3-Chloroallyl aldehyde in the cytosol. trans-3-Chloro-2-propene-1-ol:NAD+ oxidoreductase (EC 1.1.1.1), encoded by QLTS01000008_1_85.
- NAD + cis-3-Chloro-2-propene-1-ol ⇌ H+ + NADH + cis-3-Chloroallyl aldehyde in the cytosol. cis-3-Chloro-2-propene-1-ol:NAD+ oxidoreductase (EC 1.1.1.1), encoded by QLTS01000008_1_85.
- H2O + NAD + 3-Butyn-1-al ⇌ 2 H+ + NADH + 3-Butynoate in the cytosol. 3-Butyn-1-al:NAD+ oxidoreductase (EC 1.2.1.3), encoded by QLTS01000010_1_41.

Genes: QLTS01000010_1_41, QLTS01000008_1_85, QLTS01000001_1_174